Glycerophospholipid metabolism in Cutibacterium acnes HL050PA1 (part 1 of 2)
Subsystem of AGORA2 Cutibacterium acnes HL050PA1, a genome-scale metabolic model of Cutibacterium acnes HL050PA1, version 2.01. It holds 160 reactions and 66 genes.

- 2-Acyl-1-(1-Alkenyl)-Sn-Glycero-3-Phosphate + H2O ⇌ 1-Alkenyl-2-acylglycerol + 2 H+ + phosphate in the cytosol. 2-Acyl-1-(1-alkenyl)-sn-glycero-3-phosphate hydrolase, encoded by WP_032500099.1.
- 1-Alkenyl-2-acylglycerol + CDPcholine ⇌ Choline plasmalogen + CMP + H+ in the cytosol. CDPcholine:1-alkenyl-2-acylglycerol cholinephosphotransferase, encoded by WP_002524713.1.
- 1-acyl-sn-glycerol 3-phosphate(2-) + Dodecanoyl-ACP (n-C12:0ACP) → acyl carrier protein + 1,2-didodecanoyl-sn-glycerol 3-phosphate in the cytosol. 1-tetradecanoyl-sn-glycerol 3-phosphate O-acyltransferase (n-C12:0) (EC 2.3.1.51), encoded by HMPREF9598_RS04160 or WP_002544809.1 or WP_032501366.1 or WP_002517791.1 or HMPREF9598_RS09040 or WP_002516470.1 or HMPREF9598_RS07150.
- 2-methylbutanoyl-CoA(4-) + acyl carrier protein ⇌ 2-methylbutanoyl-ACP,2-methylbutyryl-ACP + CoA in the cytosol. 2-methylbutanoyl-CoA[acyl-carrier-protein] transferase (EC 2.3.1.180), encoded by HMPREF9598_RS06005.
- 14-methyl-hexa-decanoyl-ACP + CoA ⇌ acyl carrier protein + fa12coa,Anteiso-C17:0 CoA Anteisoheptadecanoyl-CoA in the cytosol. 14-methyl-hexa-decanoyl-ACP[acyl-carrier-protein] transferase (EC 2.3.1.180), encoded by HMPREF9598_RS06005.
- 12-methyl-tetra-decanoyl-ACP + CoA ⇌ acyl carrier protein + fa4coa,Anteiso-C15:0 CoA Anteisopentadecanoyl-CoA in the cytosol. 12-methyl-tetra-decanoyl-ACP[acyl-carrier-protein] transferase (EC 2.3.1.180), encoded by HMPREF9598_RS06005.
- acyl carrier protein + isobutyryl-CoA(4-) ⇌ 2-methylpropionyl-ACP,isobutyryl-ACP + CoA in the cytosol. 2-methylpropionyl-CoA[acyl-carrier-protein] transferase (EC 2.3.1.180), encoded by HMPREF9598_RS06005.
- 14-methyl-pentadecanoyl-ACP + CoA ⇌ acyl carrier protein + fa6coa,Iso-C16:0 CoA Isohexadecanoyl-CoA in the cytosol. 14-methyl-pentadecanoyl-ACP[acyl-carrier-protein] transferase (EC 2.3.1.180), encoded by HMPREF9598_RS06005.
- 15-methyl-hexa-decanoyl-ACP + CoA ⇌ acyl carrier protein + fa11coa, Iso-C17:0 CoA Isoheptadecanoyl-CoA in the cytosol. 15-methyl-hexa-decanoyl-ACP[acyl-carrier-protein] transferase (EC 2.3.1.180), encoded by HMPREF9598_RS06005.
- 13-methyl-tetra-decanoyl-ACP + CoA ⇌ acyl carrier protein + fa3coa,Iso-C15:0 CoA Isopentadecanoyl-CoA in the cytosol. 13-methyl-tetra-decanoyl-ACP[acyl-carrier-protein] transferase (EC 2.3.1.180), encoded by HMPREF9598_RS06005.
- 12-methyl-tridecanoyl-ACP + CoA ⇌ acyl carrier protein + fa1coa,Iso-C14:0 CoA Isotetradecanoyl-CoA in the cytosol. 12-methyl-tridecanoyl-ACP[acyl-carrier-protein] transferase (EC 2.3.1.180), encoded by HMPREF9598_RS06005.
- acyl carrier protein + Isovaleryl-CoA ⇌ 3-methylbutanoyl-ACP,isovaleryl-ACP + CoA in the cytosol. 3-methylbutanoyl-CoA[acyl-carrier-protein] transferase (EC 2.3.1.180), encoded by HMPREF9598_RS06005.
- CoA + Palmitoyl-ACP (n-C16:0ACP) ⇌ acyl carrier protein + Palmitoyl-CoA (n-C16:0CoA) in the cytosol. hexadecanoyl-ACP[acyl-carrier-protein] transferase (EC 2.3.1.180), encoded by HMPREF9598_RS06005.
- CoA + Octadecanoyl-ACP (n-C18:0ACP) ⇌ acyl carrier protein + Stearoyl-CoA (n-C18:0CoA) in the cytosol. stearyl-ACP[acyl-carrier-protein] transferase (EC 2.3.1.180), encoded by HMPREF9598_RS06005.
- CoA + Myristoyl-ACP (n-C14:0ACP) ⇌ acyl carrier protein + Tetradecanoyl-CoA (n-C14:0CoA) in the cytosol. tetradecanoyl-ACP[acyl-carrier-protein] transferase (EC 2.3.1.180), encoded by HMPREF9598_RS06005.
- 1-tetradecanoyl-sn-glycerol 3-phosphate + Tetradecanoyl-CoA (n-C14:0CoA) → CoA + 1,2-ditetradecanoyl-sn-glycerol 3-phosphate in the cytosol. myristoyl-1-acylglycerol-3-phosphate O-acyltransferase (EC 2.3.1.51), encoded by HMPREF9598_RS09040 or WP_002516470.1 or HMPREF9598_RS07150 or HMPREF9598_RS04160 or WP_032501366.1 or WP_002544809.1 or WP_002517791.1.
- CTP + H+ + 1,2-ditetradecanoyl-sn-glycerol 3-phosphate → CDP-1,2-ditetradecanoylglycerol + Diphosphate in the cytosol. CDP-diacylglycerol synthetase (n-C14:0) (EC 2.7.7.41), encoded by WP_002516978.1 or HMPREF9598_RS10410.
- CDP-1,2-ditetradecanoylglycerol + Glycerol 3-phosphate → CMP + H+ + Phosphatidylglycerophosphate (ditetradecanoyl, n-C14:0) in the cytosol. Phosphatidylglycerol synthase (n-C14:0) (EC 2.7.8.5), encoded by HMPREF9598_RS05530 or HMPREF9598_RS05895 or HMPREF9598_RS05525 or WP_002518986.1 or WP_002513638.1 or WP_002517845.1.
- 1-octadecanoyl-sn-glycerol 3-phosphate + Stearoyl-CoA (n-C18:0CoA) → CoA + 1,2-dioctadecanoyl-sn-glycerol 3-phosphate in the cytosol. stearoyl-1-acylglycerol-3-phosphate O-acyltransferase (EC 2.3.1.51), encoded by WP_002516470.1 or HMPREF9598_RS07150 or HMPREF9598_RS09040 or WP_002544809.1 or WP_032501366.1 or WP_002517791.1 or HMPREF9598_RS04160.
- CTP + H+ + 1,2-dioctadecanoyl-sn-glycerol 3-phosphate → CDP-1,2-dioctadecanoylglycerol + Diphosphate in the cytosol. CDP-diacylglycerol synthetase (n-C18:0) (EC 2.7.7.41), encoded by HMPREF9598_RS10410 or WP_002516978.1.
- CDP-1,2-dioctadecanoylglycerol + Glycerol 3-phosphate → CMP + H+ + Phosphatidylglycerophosphate (dioctadecanoyl, n-C18:0) in the cytosol. Phosphatidylglycerol synthase (n-C18:0) (EC 2.7.8.5), encoded by HMPREF9598_RS05530 or HMPREF9598_RS05895 or HMPREF9598_RS05525 or WP_002518986.1 or WP_002513638.1 or WP_002517845.1.
- H2O + Phosphatidylglycerophosphate (dioctadecanoyl, n-C18:0) → Phosphatidylglycerol (dioctadecanoyl, n-C18:0) + phosphate in the cytosol. phosphatidylglycerol phosphate phosphatase (n-C18:0) (EC 3.1.3.27), no gene assigned.
- 2 Phosphatidylglycerol (dioctadecanoyl, n-C18:0) ⇌ cardiolipin (tetraoctadecanoyl, n-C18:0) + Glycerol in the cytosol. stearoyl-cardiolipin synthase (EC 2.7.8.-), encoded by HMPREF9598_RS03425.
- 2 Phosphatidylglycerol (ditetradecanoyl, n-C14:0) ⇌ cardiolipin (tetratetradecanoyl, n-C14:0) + Glycerol in the cytosol. myristoyl-cardiolipin synthase (EC 2.7.8.-), encoded by HMPREF9598_RS03425.
- 2 Phosphatidylglycerol (dihexadecanoyl, n-C16:0) ⇌ cardiolipin (tetrahexadecanoyl, n-C16:0) + Glycerol in the cytosol. palmitoyl-cardiolipin synthase (EC 2.7.8.-), encoded by HMPREF9598_RS03425.
- 2 Phosphatidylglycerol (12-methyl-tetradecanoyl, anteiso-C15) ⇌ cardiolipin (12-methyl-tetradecanoyl, anteiso-C15) + Glycerol in the cytosol. anteisopentadecanoyl-cardiolipin synthase (EC 2.7.8.-), encoded by HMPREF9598_RS03425.
- 2 Phosphatidylglycerol (14-methyl-hexadecanoyl, anteiso-C17) ⇌ cardiolipin (14-methyl-hexadecanoyl, anteiso-C17) + Glycerol in the cytosol. anteisoheptadecanoyl-cardiolipin synthase (EC 2.7.8.-), encoded by HMPREF9598_RS03425.
- 2 Phosphatidylglycerol (12-methyltridecanoyl, iso-C14) ⇌ cardiolipin (12-methyl-tridecanoyl, iso-C14) + Glycerol in the cytosol. isotetradecanoyl-cardiolipin synthase (EC 2.7.8.-), encoded by HMPREF9598_RS03425.
- 2 Phosphatidylglycerol (13-methyltetradecanoyl, iso-C15) ⇌ cardiolipin (13-methyl-tetradecanoyl, iso-C15) + Glycerol in the cytosol. isopentadecanoyl-cardiolipin synthase (EC 2.7.8.-), encoded by HMPREF9598_RS03425.
- 2 Phosphatidylglycerol (14-methylpentadecanoyl, iso-C16) ⇌ cardiolipin (14-methyl-pentadecanoyl, iso-C16) + Glycerol in the cytosol. isohexadecanoyl-cardiolipin synthase (EC 2.7.8.-), encoded by HMPREF9598_RS03425.
- 2 Phosphatidylglycerol (15-methyl-hexadecanoyl, iso-C17) ⇌ cardiolipin (15-methyl-hexadecanoyl, iso-C17) + Glycerol in the cytosol. isoheptadecanoyl-cardiolipin synthase (EC 2.7.8.-), encoded by HMPREF9598_RS03425.
- ATP + Glycerol → ADP + Glycerol 3-phosphate + H+ in the cytosol. Glycerol Kinase (EC 2.7.1.30), encoded by HMPREF9598_RS02835 or WP_002524547.1.
- Glycerol 3-phosphate + Octadecanoyl-ACP (n-C18:0ACP) → 1-octadecanoyl-sn-glycerol 3-phosphate + acyl carrier protein in the cytosol. glycerol-3-phosphate acyltransferase (C18:0) (EC 2.3.1.15), no gene assigned.
- 1-octadecanoyl-sn-glycerol 3-phosphate + Octadecanoyl-ACP (n-C18:0ACP) → acyl carrier protein + 1,2-dioctadecanoyl-sn-glycerol 3-phosphate in the cytosol. 1-octadecanoyl-sn-glycerol 3-phosphate O-acyltransferase (n-C18:0) (EC 2.3.1.51), encoded by HMPREF9598_RS04160 or WP_002517791.1 or WP_002544809.1 or WP_032501366.1 or HMPREF9598_RS09040 or HMPREF9598_RS07150 or WP_002516470.1.
- H2O + 1,2-dioctadecanoyl-sn-glycerol 3-phosphate → 1,2-Diacyl-sn-glycerol (dioctadecanoyl, n-C18:0) + phosphate in the cytosol. Phosphatidate phosphatase (n-C18:0) (EC 3.1.3.4), no gene assigned.
- 1,2-Diacyl-sn-glycerol (dioctadecanoyl, n-C18:0) + ATP → ADP + H+ + 1,2-dioctadecanoyl-sn-glycerol 3-phosphate in the cytosol. diacylglycerol kinase (n-C18:0) (EC 2.7.1.107), encoded by WP_002522165.1 or WP_002515033.1.
- 1-octadecanoyl-sn-glycerol 3-phosphate + H2O → Glycerol 3-phosphate + H+ + octadecanoate (n-C18:0) in the cytosol. Lysophospholipase L1 (2-acylglycerophosphotidate, n-C18:0) (EC 3.1.1.5), encoded by (WP_002515422.1 or HMPREF9598_RS09440 or HMPREF9598_RS07770 or WP_002518388.1 or HMPREF9598_RS07775 or WP_073860679.1) or (HMPREF9598_RS10885 or HMPREF9598_RS08185 or HMPREF9598_RS10890).
- fa12coa,Anteiso-C17:0 CoA Anteisoheptadecanoyl-CoA + Glycerol 3-phosphate → 1-anteisoheptadecanoyl-sn-glycerol 3-phosphate (14-methyl-hexadecanoyl, anteiso-C17) + CoA in the cytosol. anteisoheptadecanoyl-glycerol-3-phosphate O-acyltransferase (EC 2.3.1.15), no gene assigned.
- 1-anteisoheptadecanoyl-sn-glycerol 3-phosphate (14-methyl-hexadecanoyl, anteiso-C17) + fa12coa,Anteiso-C17:0 CoA Anteisoheptadecanoyl-CoA → CoA + 1,2-dianteisoheptadecanoyl-sn-glycerol 3-phosphate (14-methyl-hexadecanoyl, anteiso-C17) in the cytosol. anteisoheptadecanoyl-1-acylglycerol-3-phosphate O-acyltransferase (EC 2.3.1.51), encoded by WP_002517791.1 or WP_032501366.1 or WP_002544809.1 or HMPREF9598_RS04160 or HMPREF9598_RS07150 or WP_002516470.1 or HMPREF9598_RS09040.
- CTP + H+ + 1,2-dianteisoheptadecanoyl-sn-glycerol 3-phosphate (14-methyl-hexadecanoyl, anteiso-C17) → CDP-1,2-dianteisoheptadecanoylglycerol (14-methyl-hexadecanoyl, anteiso-C17) + Diphosphate in the cytosol. anteisoheptadecanoyl-phosphatidate cytidylyltransferase (EC 2.7.7.41), encoded by HMPREF9598_RS10410 or WP_002516978.1.
- CDP-1,2-dianteisoheptadecanoylglycerol (14-methyl-hexadecanoyl, anteiso-C17) + Glycerol 3-phosphate → CMP + H+ + Phosphatidylglycerophosphate (14-methyl-hexadecanoyl, anteiso-C17) in the cytosol. anteisoheptadecanoyl-CDPdiacylglycerolsn-glycerol-3-phosphate 3-phosphatidyltransferase (EC 2.7.8.5), encoded by HMPREF9598_RS05530 or HMPREF9598_RS05525 or HMPREF9598_RS05895 or WP_002518986.1 or WP_002513638.1 or WP_002517845.1.
- H2O + Phosphatidylglycerophosphate (14-methyl-hexadecanoyl, anteiso-C17) → Phosphatidylglycerol (14-methyl-hexadecanoyl, anteiso-C17) + phosphate in the cytosol. anteisoheptadecanoyl-Phosphatidylglycerophosphate phosphohydrolase (EC 3.1.3.27), no gene assigned.
- CDP-1,2-dianteisoheptadecanoylglycerol (14-methyl-hexadecanoyl, anteiso-C17) + L-serine → CMP + H+ + Phosphatidylserine (14-methyl-hexadecanoyl, anteiso-C17) in the cytosol. anteisoheptadecanoyl-CDPdiacylglycerol-serine O-phosphatidyltransferase (EC 2.7.8.8), no gene assigned.
- H+ + Phosphatidylserine (14-methyl-hexadecanoyl, anteiso-C17) → CO2 + Phosphatidylethanolamine (14-methyl-hexadecanoyl, anteiso-C17) in the cytosol. anteisoheptadecanoyl-phosphatidylserine decarboxylase (EC 4.1.1.65), no gene assigned.
- H2O + 1,2-dianteisoheptadecanoyl-sn-glycerol 3-phosphate (14-methyl-hexadecanoyl, anteiso-C17) → 1,2-Dianteisoheptadecanoyl-sn-glycerol + phosphate in the cytosol. anteisoheptadecanoyl-phosphatidic acid phosphatase (EC 3.1.3.4), no gene assigned.
- 1,2-Dianteisoheptadecanoyl-sn-glycerol + UDPglucose ⇌ H+ + Monoglucosyl-1,2 dianteisoheptadecanoylglycerol + UDP in the cytosol. anteisoheptadecanoyl-UDP-glucosyltransferase (monoglucosyl), no gene assigned.
- Monoglucosyl-1,2 dianteisoheptadecanoylglycerol + UDPglucose ⇌ Diglucosyl-1,2 dianteisoheptadecanoylglycerol + H+ + UDP in the cytosol. anteisoheptadecanoyl-UDP-glucosyltransferase (diglucosyl), no gene assigned.
- 1,2-Dianteisoheptadecanoyl-sn-glycerol + ATP → ADP + H+ + 1,2-dianteisoheptadecanoyl-sn-glycerol 3-phosphate (14-methyl-hexadecanoyl, anteiso-C17) in the cytosol. anteisoheptadecanoyl-Diacylglycerol kinase (EC 2.7.1.107), encoded by WP_002515033.1 or WP_002522165.1.
- Glycerol 3-phosphate + fa11coa, Iso-C17:0 CoA Isoheptadecanoyl-CoA → 1-isoheptadecanoyl-sn-glycerol 3-phosphate (15-methyl-hexadecanoyl, iso-C17) + CoA in the cytosol. isoheptadecanoyl-glycerol-3-phosphate O-acyltransferase (EC 2.3.1.15), no gene assigned.
- 1-isoheptadecanoyl-sn-glycerol 3-phosphate (15-methyl-hexadecanoyl, iso-C17) + fa11coa, Iso-C17:0 CoA Isoheptadecanoyl-CoA → CoA + 1,2-diisoheptadecanoyl-sn-glycerol 3-phosphate (15-methyl-hexadecanoyl, iso-C17) in the cytosol. isoheptadecanoyl-1-acylglycerol-3-phosphate O-acyltransferase (EC 2.3.1.51), encoded by WP_002516470.1 or HMPREF9598_RS07150 or HMPREF9598_RS09040 or WP_032501366.1 or WP_002544809.1 or WP_002517791.1 or HMPREF9598_RS04160.
- CTP + H+ + 1,2-diisoheptadecanoyl-sn-glycerol 3-phosphate (15-methyl-hexadecanoyl, iso-C17) → CDP-1,2-diisoheptadecanoylglycerol (15-methyl-hexadecanoyl, iso-C17) + Diphosphate in the cytosol. isoheptadecanoyl-phosphatidate cytidylyltransferase (EC 2.7.7.41), encoded by HMPREF9598_RS10410 or WP_002516978.1.
- CDP-1,2-diisoheptadecanoylglycerol (15-methyl-hexadecanoyl, iso-C17) + Glycerol 3-phosphate → CMP + H+ + Phosphatidylglycerophosphate (15-methyl-hexadecanoyl, iso-C17) in the cytosol. isoheptadecanoyl-CDPdiacylglycerolsn-glycerol-3-phosphate 3-phosphatidyltransferase (EC 2.7.8.5), encoded by WP_002517845.1 or WP_002513638.1 or WP_002518986.1 or HMPREF9598_RS05525 or HMPREF9598_RS05895 or HMPREF9598_RS05530.
- H2O + Phosphatidylglycerophosphate (15-methyl-hexadecanoyl, iso-C17) → Phosphatidylglycerol (15-methyl-hexadecanoyl, iso-C17) + phosphate in the cytosol. isoheptadecanoyl-Phosphatidylglycerophosphate phosphohydrolase (EC 3.1.3.27), no gene assigned.
- CDP-1,2-diisoheptadecanoylglycerol (15-methyl-hexadecanoyl, iso-C17) + L-serine → CMP + H+ + Phosphatidylserine (15-methyl-hexadecanoyl, iso-C17) in the cytosol. isoheptadecanoyl-CDPdiacylglycerol-serine O-phosphatidyltransferase (EC 2.7.8.8), no gene assigned.
- H+ + Phosphatidylserine (15-methyl-hexadecanoyl, iso-C17) → CO2 + Phosphatidylethanolamine (15-methyl-hexadecanoyl, iso-C17) in the cytosol. isoheptadecanoyl-phosphatidylserine decarboxylase (EC 4.1.1.65), no gene assigned.
- H2O + 1,2-diisoheptadecanoyl-sn-glycerol 3-phosphate (15-methyl-hexadecanoyl, iso-C17) → 1,2-Diisoheptadecanoyl-sn-glycerol + phosphate in the cytosol. isoheptadecanoyl-phosphatidic acid phosphatase (EC 3.1.3.4), no gene assigned.
- 1,2-Diisoheptadecanoyl-sn-glycerol + ATP → ADP + H+ + 1,2-diisoheptadecanoyl-sn-glycerol 3-phosphate (15-methyl-hexadecanoyl, iso-C17) in the cytosol. isoheptadecanoyl-Diacylglycerol kinase (EC 2.7.1.107), encoded by WP_002515033.1 or WP_002522165.1.
- CTP + Glycerol 3-phosphate + H+ → CDPglycerol + Diphosphate in the cytosol. glycerol-3-phosphate cytidylyltransferase (EC 2.7.7.39), no gene assigned.
- Glycerol 3-phosphate + NAD+ ⇌ Dihydroxyacetone phosphate + H+ + NADH in the cytosol. Glycerol-3-Phosphate Dehydrogenase (NAD) (EC 1.1.1.94), no gene assigned.
- Dihydroxyacetone phosphate + H2O → glycerone + phosphate in the cytosol. Alkaline Phosphatase (EC 3.1.3.1), encoded by WP_002515940.1 or WP_002515873.1 or WP_002515785.1 or WP_002524882.1.
- ATP + glycerone → ADP + Dihydroxyacetone phosphate + H+ in the cytosol. dihydroxyacetone kinase (EC 2.7.1.29), encoded by HMPREF9598_RS07635.
- Glycerol 3-phosphate + Ubiquinone-8 → Dihydroxyacetone phosphate + Ubiquinol-8 in the cytosol. glycerol-3-phosphate dehydrogenase (ubiquinone-8) (EC 1.1.99.5), encoded by WP_002544877.1.
- Glycerol 3-phosphate + Menaquinone 8 → Dihydroxyacetone phosphate + Menaquinol 8 in the cytosol. glycerol-3-phosphate dehydrogenase (menaquinone-8) (EC 1.1.99.5), encoded by (HMPREF9598_RS08985 or WP_002544876.1) and HMPREF9598_RS08980.
- 2-Demethylmenaquinone 8 + Glycerol 3-phosphate → 2-Demethylmenaquinol 8 + Dihydroxyacetone phosphate in the cytosol. glycerol-3-phosphate dehydrogenase (demethylmenaquinone-8) (EC 1.1.99.5), encoded by HMPREF9598_RS08980 and (WP_002544876.1 or HMPREF9598_RS08985).
- FAD + Glycerol 3-phosphate → Dihydroxyacetone phosphate + FADH2 in the cytosol. glycerol 3 phosphate dehydrogenase FAD irreversible, encoded by (WP_002544876.1 or HMPREF9598_RS08985) or HMPREF9598_RS08980 or WP_002544877.1.
- CDP-1,2-didodecanoylglycerol + Glycerol 3-phosphate → CMP + H+ + Phosphatidylglycerophosphate (didodecanoyl, n-C12:0) in the cytosol. Phosphatidylglycerol synthase (n-C12:0) (EC 2.7.8.5), encoded by WP_002517845.1 or WP_002518986.1 or WP_002513638.1 or HMPREF9598_RS05525 or HMPREF9598_RS05895 or HMPREF9598_RS05530.
- CDP-1,2-ditetradec-7-enoylglycerol + Glycerol 3-phosphate → CMP + H+ + Phosphatidylglycerophosphate (ditetradec-7-enoyl, n-C14:1) in the cytosol. Phosphatidylglycerol synthase (n-C14:1) (EC 2.7.8.5), encoded by HMPREF9598_RS05530 or HMPREF9598_RS05895 or HMPREF9598_RS05525 or WP_002518986.1 or WP_002513638.1 or WP_002517845.1.
- CDP-1,2-dihexadecanoylglycerol + Glycerol 3-phosphate → CMP + H+ + Phosphatidylglycerophosphate (dihexadecanoyl, n-C16:0) in the cytosol. Phosphatidylglycerol synthase (n-C16:0) (EC 2.7.8.5), encoded by WP_002517845.1 or WP_002518986.1 or WP_002513638.1 or HMPREF9598_RS05525 or HMPREF9598_RS05895 or HMPREF9598_RS05530.
- CDP-1,2-dihexadec-9-enoylglycerol + Glycerol 3-phosphate → CMP + H+ + Phosphatidylglycerophosphate (dihexadec-9-enoyl, n-C16:1) in the cytosol. Phosphatidylglycerol synthase (n-C16:1) (EC 2.7.8.5), encoded by HMPREF9598_RS05895 or HMPREF9598_RS05525 or HMPREF9598_RS05530 or WP_002517845.1 or WP_002513638.1 or WP_002518986.1.
- CDP-1,2-dioctadec-11-enoylglycerol + Glycerol 3-phosphate → CMP + H+ + Phosphatidylglycerophosphate (dioctadec-11-enoyl, n-C18:1) in the cytosol. Phosphatidylglycerol synthase (n-C18:1) (EC 2.7.8.5), encoded by HMPREF9598_RS05895 or HMPREF9598_RS05525 or HMPREF9598_RS05530 or WP_002517845.1 or WP_002518986.1 or WP_002513638.1.
- CDP-1,2-dianteisopentadecanoylglycerol (12-methyl-tetradecanoyl, anteiso-C15) + Glycerol 3-phosphate → CMP + H+ + Phosphatidylglycerophosphate (12-methyl-tetradecanoyl, anteiso-C15) in the cytosol. anteisopentadecanoyl-CDPdiacylglycerolsn-glycerol-3-phosphate 3-phosphatidyltransferase (EC 2.7.8.5), encoded by WP_002513638.1 or WP_002518986.1 or WP_002517845.1 or HMPREF9598_RS05530 or HMPREF9598_RS05525 or HMPREF9598_RS05895.
- CDP-1,2-diisotetradecanoylglycerol (12-methyl-tridecanoyl, iso-C14) + Glycerol 3-phosphate → CMP + H+ + Phosphatidylglycerophosphate (12-methyltridecanoyl, iso-C14) in the cytosol. isotetradecanoyl-CDPdiacylglycerolsn-glycerol-3-phosphate 3-phosphatidyltransferase (EC 2.7.8.5), encoded by WP_002513638.1 or WP_002518986.1 or WP_002517845.1 or HMPREF9598_RS05530 or HMPREF9598_RS05525 or HMPREF9598_RS05895.
- CDP-1,2-diisopentadecanoylglycerol (13-methyl-tetradecanoyl, iso-C15) + Glycerol 3-phosphate → CMP + H+ + Phosphatidylglycerophosphate (13-methyltetradecanoyl, iso-C15) in the cytosol. isopentadecanoyl-CDPdiacylglycerolsn-glycerol-3-phosphate 3-phosphatidyltransferase (EC 2.7.8.5), encoded by HMPREF9598_RS05530 or HMPREF9598_RS05525 or HMPREF9598_RS05895 or WP_002518986.1 or WP_002513638.1 or WP_002517845.1.
- CDP-1,2-diisohexadecanoylglycerol (14-methyl-pentadecanoyl, iso-C16) + Glycerol 3-phosphate → CMP + H+ + Phosphatidylglycerophosphate (14-methylpentadecanoyl, iso-C16) in the cytosol. isohexadecanoyl-CDPdiacylglycerolsn-glycerol-3-phosphate 3-phosphatidyltransferase (EC 2.7.8.5), encoded by WP_002518986.1 or WP_002513638.1 or WP_002517845.1 or HMPREF9598_RS05530 or HMPREF9598_RS05895 or HMPREF9598_RS05525.
- CDP-1,2-dioctadecanoylglycerol + L-serine → CMP + H+ + phosphatidylserine (dioctadecanoyl, n-C18:0) in the cytosol. Phosphatidylserine syntase (n-C18:0) (EC 2.7.8.8), no gene assigned.
- H+ + phosphatidylserine (dioctadecanoyl, n-C18:0) → CO2 + phosphatidylethanolamine (dioctadecanoyl, n-C18:0) in the cytosol. Phosphatidylserine decarboxylase (n-C18:0) (EC 4.1.1.65), no gene assigned.
- 1-hexadecanoyl-sn-glycerol 3-phosphate + Palmitoyl-CoA (n-C16:0CoA) → CoA + 1,2-dihexadecanoyl-sn-glycerol 3-phosphate in the cytosol. palmitoyl-1-acylglycerol-3-phosphate O-acyltransferase (EC 2.3.1.51), encoded by HMPREF9598_RS09040 or WP_002516470.1 or HMPREF9598_RS07150 or HMPREF9598_RS04160 or WP_002544809.1 or WP_032501366.1 or WP_002517791.1.
- CTP + H+ + 1,2-dihexadecanoyl-sn-glycerol 3-phosphate → CDP-1,2-dihexadecanoylglycerol + Diphosphate in the cytosol. CDP-diacylglycerol synthetase (n-C16:0) (EC 2.7.7.41), encoded by HMPREF9598_RS10410 or WP_002516978.1.
- 1-isotetradecanoyl-sn-glycerol 3-phosphate (12-methyl-tridecanoyl, iso-C14) + fa1coa,Iso-C14:0 CoA Isotetradecanoyl-CoA → CoA + H+ + 1,2-diisotetradecanoyl-sn-glycerol 3-phosphate (12-methyl-tridecanoyl, iso-C14) in the cytosol. isotetradecanoyl-1-acylglycerol-3-phosphate O-acyltransferase (EC 2.3.1.51), encoded by WP_002517791.1 or WP_032501366.1 or WP_002544809.1 or HMPREF9598_RS04160 or HMPREF9598_RS07150 or WP_002516470.1 or HMPREF9598_RS09040.
- CTP + H+ + 1,2-diisotetradecanoyl-sn-glycerol 3-phosphate (12-methyl-tridecanoyl, iso-C14) → CDP-1,2-diisotetradecanoylglycerol (12-methyl-tridecanoyl, iso-C14) + Diphosphate in the cytosol. isotetradecanoyl-phosphatidate cytidylyltransferase (EC 2.7.7.41), encoded by HMPREF9598_RS10410 or WP_002516978.1.
- 1-isopentadecanoyl-sn-glycerol 3-phosphate (13-methyl-tetradecanoyl, iso-C15) + fa3coa,Iso-C15:0 CoA Isopentadecanoyl-CoA → CoA + H+ + 1,2-diisopentadecanoyl-sn-glycerol 3-phosphate (13-methyl-tetradecanoyl, iso-C15) in the cytosol. isopentadecanoyl-1-acylglycerol-3-phosphate O-acyltransferase (EC 2.3.1.51), encoded by HMPREF9598_RS04160 or WP_032501366.1 or WP_002544809.1 or WP_002517791.1 or HMPREF9598_RS09040 or WP_002516470.1 or HMPREF9598_RS07150.
- CTP + H+ + 1,2-diisopentadecanoyl-sn-glycerol 3-phosphate (13-methyl-tetradecanoyl, iso-C15) → CDP-1,2-diisopentadecanoylglycerol (13-methyl-tetradecanoyl, iso-C15) + Diphosphate in the cytosol. isopentadecanoyl-phosphatidate cytidylyltransferase (EC 2.7.7.41), encoded by HMPREF9598_RS10410 or WP_002516978.1.
- 1-isohexadecanoyl-sn-glycerol 3-phosphate (14-methyl-pentadecanoyl, iso-C16) + fa6coa,Iso-C16:0 CoA Isohexadecanoyl-CoA → CoA + H+ + 1,2-diisohexadecanoyl-sn-glycerol 3-phosphate (14-methyl-pentadecanoyl, iso-C16) in the cytosol. isohexadecanoyl-1-acylglycerol-3-phosphate O-acyltransferase (EC 2.3.1.51), encoded by HMPREF9598_RS04160 or WP_002517791.1 or WP_032501366.1 or WP_002544809.1 or HMPREF9598_RS09040 or HMPREF9598_RS07150 or WP_002516470.1.
- CTP + H+ + 1,2-diisohexadecanoyl-sn-glycerol 3-phosphate (14-methyl-pentadecanoyl, iso-C16) → CDP-1,2-diisohexadecanoylglycerol (14-methyl-pentadecanoyl, iso-C16) + Diphosphate in the cytosol. isohexadecanoyl-phosphatidate cytidylyltransferase (EC 2.7.7.41), encoded by WP_002516978.1 or HMPREF9598_RS10410.
- 1-anteisopentadecanoyl-sn-glycerol 3-phosphate (12-methyl-tetradecanoyl, anteiso-C15) + fa4coa,Anteiso-C15:0 CoA Anteisopentadecanoyl-CoA → CoA + H+ + 1,2-dianteisopentadecanoyl-sn-glycerol 3-phosphate (12-methyl-tetradecanoyl, anteiso-C15) in the cytosol. anteisopentadecanoyl-1-acylglycerol-3-phosphate O-acyltransferase (EC 2.3.1.51), encoded by HMPREF9598_RS09040 or WP_002516470.1 or HMPREF9598_RS07150 or HMPREF9598_RS04160 or WP_032501366.1 or WP_002544809.1 or WP_002517791.1.
- CTP + H+ + 1,2-dianteisopentadecanoyl-sn-glycerol 3-phosphate (12-methyl-tetradecanoyl, anteiso-C15) → CDP-1,2-dianteisopentadecanoylglycerol (12-methyl-tetradecanoyl, anteiso-C15) + Diphosphate in the cytosol. anteisopentadecanoyl-phosphatidate cytidylyltransferase (EC 2.7.7.41), encoded by WP_002516978.1 or HMPREF9598_RS10410.
- CTP + H+ + 1,2-didodecanoyl-sn-glycerol 3-phosphate → CDP-1,2-didodecanoylglycerol + Diphosphate in the cytosol. CDP-diacylglycerol synthetase (n-C12:0) (EC 2.7.7.41), encoded by WP_002516978.1 or HMPREF9598_RS10410.
- 1-tetradecanoyl-sn-glycerol 3-phosphate + Myristoyl-ACP (n-C14:0ACP) → acyl carrier protein + 1,2-ditetradecanoyl-sn-glycerol 3-phosphate in the cytosol. 1-tetradecanoyl-sn-glycerol 3-phosphate O-acyltransferase (n-C14:0) (EC 2.3.1.51), encoded by HMPREF9598_RS04160 or WP_032501366.1 or WP_002544809.1 or WP_002517791.1 or HMPREF9598_RS09040 or WP_002516470.1 or HMPREF9598_RS07150.